A KEGG organism pathway
Organism: Bacillus pumilus SAFR-032 (Prokaryotes > Bacteria > Bacilli > Bacillus)
The steps and any description are KEGG's general ones. This genome's genes are matched to them by orthology.

## Reaction sequence 1
1. Acetyl-[acyl-carrier protein] + Malonyl-[acyl-carrier protein] => Acetoacetyl-[acp]. Acetyl-[acyl-carrier protein] + Malonyl-[acyl-carrier protein] <=> Acetoacetyl-[acp] + CO2 + Acyl-carrier protein (R04355, EC 2.3.1.179). Catalysed by 3-oxoacyl-[acyl-carrier-protein] synthase II: BPUM_1058.
2. Acetoacetyl-[acp] => (3R)-3-Hydroxybutanoyl-[acyl-carrier protein]. (3R)-3-Hydroxybutanoyl-[acyl-carrier protein] + NADP+ <=> Acetoacetyl-[acp] + NADPH + H+ (R04533, EC 1.1.1.100). Catalysed by 3-oxoacyl-[acyl-carrier protein] reductase: BPUM_1175, BPUM_1176, BPUM_1285, BPUM_1490, fabG (BPUM_1592), fabG (BPUM_2574), BPUM_2971.
3. (3R)-3-Hydroxybutanoyl-[acyl-carrier protein] => But-2-enoyl-[acyl-carrier protein]. (3R)-3-Hydroxybutanoyl-[acyl-carrier protein] <=> But-2-enoyl-[acyl-carrier protein] + H2O (R04428, EC 4.2.1.59). Catalysed by 3-hydroxyacyl-[acyl-carrier-protein] dehydratase: BPUM_3286.
4. But-2-enoyl-[acyl-carrier protein] => Butyryl-[acp]. Butyryl-[acp] + NAD+ <=> But-2-enoyl-[acyl-carrier protein] + NADH + H+ (R04429, EC 1.3.1.9). Catalysed by enoyl-[acyl-carrier protein] reductase I: BPUM_1101. Alternatively: Butyryl-[acp] + NADP+ <=> But-2-enoyl-[acyl-carrier protein] + NADPH + H+ (R04430, EC 1.3.1.10, 1.3.1.104). Catalysed by enoyl-[acyl-carrier protein] reductase I: BPUM_1101; enoyl-[acyl-carrier protein] reductase III: BPUM_0812.
5. Butyryl-[acp] + Malonyl-[acyl-carrier protein] => 3-Oxohexanoyl-[acp]. Butyryl-[acp] + Malonyl-[acyl-carrier protein] <=> 3-Oxohexanoyl-[acp] + CO2 + Acyl-carrier protein (R04952, EC 2.3.1.179). Catalysed by 3-oxoacyl-[acyl-carrier-protein] synthase II: BPUM_1058.
6. 3-Oxohexanoyl-[acp] => (3R)-3-Hydroxyhexanoyl-[acyl-carrier protein]. (3R)-3-Hydroxyhexanoyl-[acyl-carrier protein] + NADP+ <=> 3-Oxohexanoyl-[acp] + NADPH + H+ (R04953, EC 1.1.1.100). Catalysed by 3-oxoacyl-[acyl-carrier protein] reductase: BPUM_1175, BPUM_1176, BPUM_1285, BPUM_1490, fabG, BPUM_2971.
7. (3R)-3-Hydroxyhexanoyl-[acyl-carrier protein] => trans-Hex-2-enoyl-[acp]. (3R)-3-Hydroxyhexanoyl-[acyl-carrier protein] <=> trans-Hex-2-enoyl-[acp] + H2O (R04954, EC 4.2.1.59). Catalysed by 3-hydroxyacyl-[acyl-carrier-protein] dehydratase: BPUM_3286.
8. trans-Hex-2-enoyl-[acp] => Hexanoyl-[acp]. Hexanoyl-[acp] + NAD+ <=> trans-Hex-2-enoyl-[acp] + NADH + H+ (R04955, EC 1.3.1.9). Catalysed by enoyl-[acyl-carrier protein] reductase I: BPUM_1101. Alternatively: Hexanoyl-[acp] + NADP+ <=> trans-Hex-2-enoyl-[acp] + NADPH + H+ (R04956, EC 1.3.1.10, 1.3.1.104). Catalysed by enoyl-[acyl-carrier protein] reductase I: BPUM_1101; enoyl-[acyl-carrier protein] reductase III: BPUM_0812.
9. Hexanoyl-[acp] + Malonyl-[acyl-carrier protein] => 3-Oxooctanoyl-[acp]. Hexanoyl-[acp] + Malonyl-[acyl-carrier protein] <=> 3-Oxooctanoyl-[acp] + CO2 + Acyl-carrier protein (R04957, EC 2.3.1.179). Catalysed by 3-oxoacyl-[acyl-carrier-protein] synthase II: BPUM_1058.
10. 3-Oxooctanoyl-[acp] => (3R)-3-Hydroxyoctanoyl-[acyl-carrier protein]. (3R)-3-Hydroxyoctanoyl-[acyl-carrier protein] + NADP+ <=> 3-Oxooctanoyl-[acp] + NADPH + H+ (R04536, EC 1.1.1.100). Catalysed by 3-oxoacyl-[acyl-carrier protein] reductase: BPUM_1175, BPUM_1176, BPUM_1285, BPUM_1490, fabG, BPUM_2971.
11. (3R)-3-Hydroxyoctanoyl-[acyl-carrier protein] => trans-Oct-2-enoyl-[acp]. (3R)-3-Hydroxyoctanoyl-[acyl-carrier protein] <=> trans-Oct-2-enoyl-[acp] + H2O (R04537, EC 4.2.1.59). Catalysed by 3-hydroxyacyl-[acyl-carrier-protein] dehydratase: BPUM_3286.
12. trans-Oct-2-enoyl-[acp] => Octanoyl-[acp]. Octanoyl-[acp] + NAD+ <=> trans-Oct-2-enoyl-[acp] + NADH + H+ (R04958, EC 1.3.1.9). Catalysed by enoyl-[acyl-carrier protein] reductase I: BPUM_1101. Alternatively: Octanoyl-[acp] + NADP+ <=> trans-Oct-2-enoyl-[acp] + NADPH + H+ (R04959, EC 1.3.1.10, 1.3.1.104). Catalysed by enoyl-[acyl-carrier protein] reductase I: BPUM_1101; enoyl-[acyl-carrier protein] reductase III: BPUM_0812.
13. Octanoyl-[acp] + Malonyl-[acyl-carrier protein] => 3-Oxodecanoyl-[acp]. Octanoyl-[acp] + Malonyl-[acyl-carrier protein] <=> 3-Oxodecanoyl-[acp] + CO2 + Acyl-carrier protein (R04960, EC 2.3.1.179). Catalysed by 3-oxoacyl-[acyl-carrier-protein] synthase II: BPUM_1058.
14. 3-Oxodecanoyl-[acp] => (3R)-3-Hydroxydecanoyl-[acyl-carrier protein]. (3R)-3-Hydroxydecanoyl-[acyl-carrier protein] + NADP+ <=> 3-Oxodecanoyl-[acp] + NADPH (R04534, EC 1.1.1.100). Catalysed by 3-oxoacyl-[acyl-carrier protein] reductase: BPUM_1175, BPUM_1176, BPUM_1285, BPUM_1490, fabG, BPUM_2971.
15. (3R)-3-Hydroxydecanoyl-[acyl-carrier protein] => trans-Dec-2-enoyl-[acp]. (3R)-3-Hydroxydecanoyl-[acyl-carrier protein] <=> trans-Dec-2-enoyl-[acp] + H2O (R04535, EC 4.2.1.59). Catalysed by 3-hydroxyacyl-[acyl-carrier-protein] dehydratase: BPUM_3286.
16. trans-Dec-2-enoyl-[acp] => Decanoyl-[acp]. Decanoyl-[acp] + NAD+ <=> trans-Dec-2-enoyl-[acp] + NADH + H+ (R04961, EC 1.3.1.9). Catalysed by enoyl-[acyl-carrier protein] reductase I: BPUM_1101. Alternatively: Decanoyl-[acp] + NADP+ <=> trans-Dec-2-enoyl-[acp] + NADPH + H+ (R04962, EC 1.3.1.10, 1.3.1.104). Catalysed by enoyl-[acyl-carrier protein] reductase I: BPUM_1101; enoyl-[acyl-carrier protein] reductase III: BPUM_0812.
17. Decanoyl-[acp] + Malonyl-[acyl-carrier protein] => 3-Oxododecanoyl-[acp]. Decanoyl-[acp] + Malonyl-[acyl-carrier protein] <=> 3-Oxododecanoyl-[acp] + CO2 + Acyl-carrier protein (R04963, EC 2.3.1.179). Catalysed by 3-oxoacyl-[acyl-carrier-protein] synthase II: BPUM_1058.
18. 3-Oxododecanoyl-[acp] => (3R)-3-Hydroxydodecanoyl-[acyl-carrier protein]. (3R)-3-Hydroxydodecanoyl-[acyl-carrier protein] + NADP+ <=> 3-Oxododecanoyl-[acp] + NADPH + H+ (R04964, EC 1.1.1.100). Catalysed by 3-oxoacyl-[acyl-carrier protein] reductase: BPUM_1175, BPUM_1176, BPUM_1285, BPUM_1490, fabG, BPUM_2971.
19. (3R)-3-Hydroxydodecanoyl-[acyl-carrier protein] => trans-Dodec-2-enoyl-[acp]. (3R)-3-Hydroxydodecanoyl-[acyl-carrier protein] <=> trans-Dodec-2-enoyl-[acp] + H2O (R04965, EC 4.2.1.59). Catalysed by 3-hydroxyacyl-[acyl-carrier-protein] dehydratase: BPUM_3286.
20. trans-Dodec-2-enoyl-[acp] => Dodecanoyl-[acyl-carrier protein]. Dodecanoyl-[acyl-carrier protein] + NAD+ <=> trans-Dodec-2-enoyl-[acp] + NADH + H+ (R04724, EC 1.3.1.9). Catalysed by enoyl-[acyl-carrier protein] reductase I: BPUM_1101. Alternatively: Dodecanoyl-[acyl-carrier protein] + NADP+ <=> trans-Dodec-2-enoyl-[acp] + NADPH + H+ (R04725, EC 1.3.1.10, 1.3.1.104). Catalysed by enoyl-[acyl-carrier protein] reductase I: BPUM_1101; enoyl-[acyl-carrier protein] reductase III: BPUM_0812.
21. Dodecanoyl-[acyl-carrier protein] + Malonyl-[acyl-carrier protein] => 3-Oxotetradecanoyl-[acp]. Dodecanoyl-[acyl-carrier protein] + Malonyl-[acyl-carrier protein] <=> 3-Oxotetradecanoyl-[acp] + CO2 + Acyl-carrier protein (R04726, EC 2.3.1.179). Catalysed by 3-oxoacyl-[acyl-carrier-protein] synthase II: BPUM_1058.
22. 3-Oxotetradecanoyl-[acp] => (3R)-3-Hydroxytetradecanoyl-[acyl-carrier protein]. (3R)-3-Hydroxytetradecanoyl-[acyl-carrier protein] + NADP+ <=> 3-Oxotetradecanoyl-[acp] + NADPH + H+ (R04566, EC 1.1.1.100). Catalysed by 3-oxoacyl-[acyl-carrier protein] reductase: BPUM_1175, BPUM_1176, BPUM_1285, BPUM_1490, fabG, BPUM_2971.
23. (3R)-3-Hydroxytetradecanoyl-[acyl-carrier protein] => trans-Tetradec-2-enoyl-[acp]. (3R)-3-Hydroxytetradecanoyl-[acyl-carrier protein] <=> trans-Tetradec-2-enoyl-[acp] + H2O (R04568, EC 4.2.1.59). Catalysed by 3-hydroxyacyl-[acyl-carrier-protein] dehydratase: BPUM_3286.
24. trans-Tetradec-2-enoyl-[acp] => Tetradecanoyl-[acp]. Tetradecanoyl-[acp] + NAD+ <=> trans-Tetradec-2-enoyl-[acp] + NADH + H+ (R04966, EC 1.3.1.9). Catalysed by enoyl-[acyl-carrier protein] reductase I: BPUM_1101. Alternatively: Tetradecanoyl-[acp] + NADP+ <=> trans-Tetradec-2-enoyl-[acp] + NADPH + H+ (R04967, EC 1.3.1.10, 1.3.1.104). Catalysed by enoyl-[acyl-carrier protein] reductase I: BPUM_1101; enoyl-[acyl-carrier protein] reductase III: BPUM_0812.
25. Tetradecanoyl-[acp] + Malonyl-[acyl-carrier protein] => 3-Oxohexadecanoyl-[acp]. Tetradecanoyl-[acp] + Malonyl-[acyl-carrier protein] <=> 3-Oxohexadecanoyl-[acp] + CO2 + Acyl-carrier protein (R04968, EC 2.3.1.179). Catalysed by 3-oxoacyl-[acyl-carrier-protein] synthase II: BPUM_1058.
26. 3-Oxohexadecanoyl-[acp] => (3R)-3-Hydroxypalmitoyl-[acyl-carrier protein]. (3R)-3-Hydroxypalmitoyl-[acyl-carrier protein] + NADP+ <=> 3-Oxohexadecanoyl-[acp] + NADPH + H+ (R04543, EC 1.1.1.100). Catalysed by 3-oxoacyl-[acyl-carrier protein] reductase: BPUM_1175, BPUM_1176, BPUM_1285, BPUM_1490, fabG, BPUM_2971.
27. (3R)-3-Hydroxypalmitoyl-[acyl-carrier protein] => trans-Hexadec-2-enoyl-[acp]. (3R)-3-Hydroxypalmitoyl-[acyl-carrier protein] <=> trans-Hexadec-2-enoyl-[acp] + H2O (R04544, EC 4.2.1.59). Catalysed by 3-hydroxyacyl-[acyl-carrier-protein] dehydratase: BPUM_3286.
28. trans-Hexadec-2-enoyl-[acp] => Hexadecanoyl-[acp]. Hexadecanoyl-[acp] + NAD+ <=> trans-Hexadec-2-enoyl-[acp] + NADH + H+ (R04969, EC 1.3.1.9). Catalysed by enoyl-[acyl-carrier protein] reductase I: BPUM_1101. Alternatively: Hexadecanoyl-[acp] + NADP+ <=> trans-Hexadec-2-enoyl-[acp] + NADPH + H+ (R04970, EC 1.3.1.10, 1.3.1.104). Catalysed by enoyl-[acyl-carrier protein] reductase I: BPUM_1101; enoyl-[acyl-carrier protein] reductase III: BPUM_0812.

## Reaction sequence 2 (genes listed for only part of it)
1. Acetyl-CoA => Malonyl-CoA. ATP + Acetyl-CoA + HCO3- <=> ADP + Orthophosphate + Malonyl-CoA (R00742, EC 6.4.1.2). Catalysed by acetyl-CoA carboxylase, biotin carboxylase subunit: BPUM_1784, BPUM_2166; acetyl-CoA carboxylase carboxyl transferase subunit alpha: BPUM_1125, BPUM_2563; acetyl-CoA carboxylase carboxyl transferase subunit beta: BPUM_2564; acetyl-CoA carboxylase biotin carboxyl carrier protein: BPUM_1783, BPUM_2167.
2. Malonyl-CoA => Malonyl-[acyl-carrier protein]. Malonyl-CoA + Acyl-carrier protein <=> CoA + Malonyl-[acyl-carrier protein] (R01626, EC 2.3.1.39). Catalysed by [acyl-carrier-protein] S-malonyltransferase: BPUM_1489.
3. From the substrate of step 1: Acetyl-CoA => Acetyl-[acyl-carrier protein]. Reaction R01624. No gene is listed for this step.
4. Acetyl-[acyl-carrier protein] + Malonyl-[acyl-carrier protein] => Acetoacetyl-[acp]. Reaction R04355 (BPUM_1058), as in step 1 of reaction sequence 1.
Alternative to steps 3-4: Acetyl-CoA + Malonyl-[acyl-carrier protein] => Acetoacetyl-[acp]. Acetyl-CoA + Malonyl-[acyl-carrier protein] <=> Acetoacetyl-[acp] + CoA + CO2 (R10707, EC 2.3.1.180). Catalysed by 3-oxoacyl-[acyl-carrier-protein] synthase III: BPUM_1057.

## Reaction sequence 3 (genes listed for only part of it)
1. Palmitoyl-CoA => trans-Hexadec-2-enoyl-CoA. Reaction R01279. No gene is listed for this step.
2. trans-Hexadec-2-enoyl-CoA <=> (S)-3-Hydroxyhexadecanoyl-CoA. (S)-3-Hydroxyhexadecanoyl-CoA <=> trans-Hexadec-2-enoyl-CoA + H2O (R04738, EC 4.2.1.17). Catalysed by enoyl-CoA hydratase: BPUM_2511.
3. (S)-3-Hydroxyhexadecanoyl-CoA <=> 3-Oxopalmitoyl-CoA. (S)-3-Hydroxyhexadecanoyl-CoA + NAD+ <=> 3-Oxopalmitoyl-CoA + NADH + H+ (R04737, EC 1.1.1.35). Catalysed by 3-hydroxyacyl-CoA dehydrogenase: BPUM_2942.
4. 3-Oxopalmitoyl-CoA <=> Tetradecanoyl-CoA + Acetyl-CoA. Tetradecanoyl-CoA + Acetyl-CoA <=> CoA + 3-Oxopalmitoyl-CoA (R03991, EC 2.3.1.16). Catalysed by acetyl-CoA acyltransferase: BPUM_2941.
5. Tetradecanoyl-CoA => trans-Tetradec-2-enoyl-CoA. Reaction R03990. No gene is listed for this step.
6. trans-Tetradec-2-enoyl-CoA <=> (S)-3-Hydroxytetradecanoyl-CoA. (S)-3-Hydroxytetradecanoyl-CoA <=> trans-Tetradec-2-enoyl-CoA + H2O (R04740, EC 4.2.1.17). Catalysed by enoyl-CoA hydratase: BPUM_2511.
7. (S)-3-Hydroxytetradecanoyl-CoA <=> 3-Oxotetradecanoyl-CoA. (S)-3-Hydroxytetradecanoyl-CoA + NAD+ <=> 3-Oxotetradecanoyl-CoA + NADH (R04739, EC 1.1.1.35). Catalysed by 3-hydroxyacyl-CoA dehydrogenase: BPUM_2942.
8. 3-Oxotetradecanoyl-CoA <=> Lauroyl-CoA + Acetyl-CoA. Lauroyl-CoA + Acetyl-CoA <=> CoA + 3-Oxotetradecanoyl-CoA (R03858, EC 2.3.1.16). Catalysed by acetyl-CoA acyltransferase: BPUM_2941.
9. Lauroyl-CoA => 2-trans-Dodecenoyl-CoA. Reaction R03857. No gene is listed for this step.
10. 2-trans-Dodecenoyl-CoA <=> (S)-3-Hydroxydodecanoyl-CoA. (S)-3-Hydroxydodecanoyl-CoA <=> 2-trans-Dodecenoyl-CoA + H2O (R04170, EC 4.2.1.17). Catalysed by enoyl-CoA hydratase: BPUM_2511.
11. (S)-3-Hydroxydodecanoyl-CoA <=> 3-Oxododecanoyl-CoA. (S)-3-Hydroxydodecanoyl-CoA + NAD+ <=> 3-Oxododecanoyl-CoA + NADH + H+ (R04741, EC 1.1.1.35). Catalysed by 3-hydroxyacyl-CoA dehydrogenase: BPUM_2942.
12. 3-Oxododecanoyl-CoA <=> Decanoyl-CoA + Acetyl-CoA. Decanoyl-CoA + Acetyl-CoA <=> CoA + 3-Oxododecanoyl-CoA (R04742, EC 2.3.1.16). Catalysed by acetyl-CoA acyltransferase: BPUM_2941.
13. Decanoyl-CoA => trans-Dec-2-enoyl-CoA. Reaction R04754. No gene is listed for this step.
14. trans-Dec-2-enoyl-CoA <=> (S)-Hydroxydecanoyl-CoA. (S)-Hydroxydecanoyl-CoA <=> trans-Dec-2-enoyl-CoA + H2O (R04744, EC 4.2.1.17). Catalysed by enoyl-CoA hydratase: BPUM_2511.
15. (S)-Hydroxydecanoyl-CoA <=> 3-Oxodecanoyl-CoA. (S)-Hydroxydecanoyl-CoA + NAD+ <=> 3-Oxodecanoyl-CoA + NADH + H+ (R04743, EC 1.1.1.35). Catalysed by 3-hydroxyacyl-CoA dehydrogenase: BPUM_2942.
16. 3-Oxodecanoyl-CoA <=> Octanoyl-CoA + Acetyl-CoA. Octanoyl-CoA + Acetyl-CoA <=> CoA + 3-Oxodecanoyl-CoA (R03778, EC 2.3.1.16). Catalysed by acetyl-CoA acyltransferase: BPUM_2941.
17. Octanoyl-CoA => trans-Oct-2-enoyl-CoA. Reaction R03777. No gene is listed for this step.
18. trans-Oct-2-enoyl-CoA <=> (S)-3-Hydroxyoctanoyl-CoA. (S)-3-Hydroxyoctanoyl-CoA <=> trans-Oct-2-enoyl-CoA + H2O (R04746, EC 4.2.1.17). Catalysed by enoyl-CoA hydratase: BPUM_2511.
19. (S)-3-Hydroxyoctanoyl-CoA <=> 3-Oxooctanoyl-CoA. (S)-3-Hydroxyoctanoyl-CoA + NAD+ <=> 3-Oxooctanoyl-CoA + NADH + H+ (R04745, EC 1.1.1.35). Catalysed by 3-hydroxyacyl-CoA dehydrogenase: BPUM_2942.
20. 3-Oxooctanoyl-CoA <=> Hexanoyl-CoA + Acetyl-CoA. Hexanoyl-CoA + Acetyl-CoA <=> CoA + 3-Oxooctanoyl-CoA (R04747, EC 2.3.1.16). Catalysed by acetyl-CoA acyltransferase: BPUM_2941.
21. Hexanoyl-CoA => trans-Hex-2-enoyl-CoA. Hexanoyl-CoA + FAD <=> trans-Hex-2-enoyl-CoA + FADH2 (R04751, EC 1.3.8.1). Catalysed by butyryl-CoA dehydrogenase: BPUM_3370.
22. trans-Hex-2-enoyl-CoA <=> (S)-Hydroxyhexanoyl-CoA. Reaction R04749. No gene is listed for this step.
23. (S)-Hydroxyhexanoyl-CoA <=> 3-Oxohexanoyl-CoA. (S)-Hydroxyhexanoyl-CoA + NAD+ <=> 3-Oxohexanoyl-CoA + NADH + H+ (R04748, EC 1.1.1.35). Catalysed by 3-hydroxyacyl-CoA dehydrogenase: BPUM_2942.
24. 3-Oxohexanoyl-CoA <=> Butanoyl-CoA + Acetyl-CoA. Acetyl-CoA + Butanoyl-CoA <=> CoA + 3-Oxohexanoyl-CoA (R01177, EC 2.3.1.16, 2.3.1.9). Catalysed by acetyl-CoA C-acetyltransferase: BPUM_2374, BPUM_3373; acetyl-CoA acyltransferase: BPUM_2941.
25. Butanoyl-CoA <=> Crotonoyl-CoA. Butanoyl-CoA + FAD <=> FADH2 + Crotonoyl-CoA (R01175, EC 1.3.8.1). Catalysed by butyryl-CoA dehydrogenase: BPUM_3370.
26. Crotonoyl-CoA <=> (S)-3-Hydroxybutanoyl-CoA. (S)-3-Hydroxybutanoyl-CoA <=> Crotonoyl-CoA + H2O (R03026, EC 4.2.1.17). Catalysed by enoyl-CoA hydratase: BPUM_2511.
27. (S)-3-Hydroxybutanoyl-CoA <=> Acetoacetyl-CoA. (S)-3-Hydroxybutanoyl-CoA + NAD+ <=> Acetoacetyl-CoA + NADH + H+ (R01975, EC 1.1.1.35). Catalysed by 3-hydroxyacyl-CoA dehydrogenase: BPUM_2942.
28. Acetoacetyl-CoA <=> Acetyl-CoA. 2 Acetyl-CoA <=> CoA + Acetoacetyl-CoA (R00238, EC 2.3.1.16, 2.3.1.9). Catalysed by acetyl-CoA C-acetyltransferase: BPUM_2374, BPUM_3373; acetyl-CoA acyltransferase: BPUM_2941.

## Further reactions
Hexadecanoic acid => Palmitoyl-CoA. ATP + Hexadecanoic acid + CoA <=> AMP + Palmitoyl-CoA + Diphosphate (R01280, EC 6.2.1.3). Catalysed by long-chain-fatty-acid---CoA ligase: BPUM_0969, BPUM_2513.
Hexadecanoyl-[acp] => 3-Oxostearoyl-[acp]. Hexadecanoyl-[acp] + Malonyl-[acyl-carrier protein] <=> 3-Oxostearoyl-[acp] + Acyl-carrier protein + CO2 (R07762, EC 2.3.1.179). Catalysed by 3-oxoacyl-[acyl-carrier-protein] synthase II: BPUM_1058.
3-Oxostearoyl-[acp] => (3R)-3-Hydroxyoctadecanoyl-[acyl-carrier protein]. 3-Oxostearoyl-[acp] + NADPH + H+ <=> (3R)-3-Hydroxyoctadecanoyl-[acyl-carrier protein] + NADP+ (R07763, EC 1.1.1.100). Catalysed by 3-oxoacyl-[acyl-carrier protein] reductase: BPUM_1175, BPUM_1176, BPUM_1285, BPUM_1490, fabG, BPUM_2971.
(3R)-3-Hydroxyoctadecanoyl-[acyl-carrier protein] => (2E)-Octadecenoyl-[acp]. (3R)-3-Hydroxyoctadecanoyl-[acyl-carrier protein] <=> (2E)-Octadecenoyl-[acp] + H2O (R07764, EC 2.3.1.-, 4.2.1.-). Catalysed by 3-hydroxyacyl-[acyl-carrier-protein] dehydratase: BPUM_3286.
(2E)-Octadecenoyl-[acp] => Octadecanoyl-[acyl-carrier protein]. (2E)-Octadecenoyl-[acp] + NADH + H+ <=> Octadecanoyl-[acyl-carrier protein] + NAD+ (R07765, EC 1.3.1.9). Catalysed by enoyl-[acyl-carrier protein] reductase I: BPUM_1101.

Name of this pathway: Fatty acid metabolism - Bacillus pumilus SAFR-032
KEGG pathway bpu01212
Class: Pathway map

## Modules complete in this genome
beta-Oxidation, acyl-CoA synthesis (M00086)
Fatty acid biosynthesis, initiation (M00082)
Fatty acid biosynthesis, elongation (M00083)
